# One carbon pool by folate - Streptomyces sp. ICC4
KEGG pathway stic00670
Organism: Streptomyces sp. ICC4 (Prokaryotes > Bacteria > Actinomycetota > Streptomyces)
The steps and any description are KEGG's general ones. This genome's genes are matched to them by orthology.
Only part of this genome's gene assignments is listed here.
Class: Metabolism > Metabolism of cofactors and vitamins

## Methionine degradation (module M00035, complete in this genome)
1. L-Methionine => S-Adenosyl-L-methionine. Orthophosphate + Diphosphate + S-Adenosyl-L-methionine <=> ATP + L-Methionine + H2O (R00177, EC 2.5.1.6). Catalysed by S-adenosylmethionine synthetase: DRB89_06155, DRB89_35060.
2. S-Adenosyl-L-methionine => S-Adenosyl-L-homocysteine. S-Adenosyl-L-methionine + DNA cytosine <=> S-Adenosyl-L-homocysteine + 5-Methylcytosine in DNA (R04858, EC 2.1.1.37). Catalysed by DNA (cytosine-5)-methyltransferase 1: DRB89_12485, DRB89_41360.
3. S-Adenosyl-L-homocysteine => L-Homocysteine. S-Adenosyl-L-homocysteine + H2O <=> Adenosine + L-Homocysteine (R00192, EC 3.13.2.1). Catalysed by adenosylhomocysteinase: DRB89_20035, DRB89_23515, DRB89_24905.
4. L-Serine + L-Homocysteine => L-Cystathionine. L-Serine + L-Homocysteine <=> L-Cystathionine + H2O (R01290, EC 4.2.1.22). Catalysed by cystathionine beta-synthase: DRB89_30800.

## C1-unit interconversion, prokaryotes (module M00140, partly present)
1. Tetrahydrofolate <=> 5,10-Methylenetetrahydrofolate. 5,10-Methylenetetrahydrofolate + Glycine + H2O <=> Tetrahydrofolate + L-Serine (R00945, EC 2.1.2.1). Catalysed by glycine hydroxymethyltransferase: DRB89_01520, DRB89_09195, glyA (DRB89_09475).
2. 5,10-Methylenetetrahydrofolate <=> 5,10-Methenyltetrahydrofolate. 5,10-Methylenetetrahydrofolate + NADP+ <=> 5,10-Methenyltetrahydrofolate + NADPH (R01220, EC 1.5.1.5). Catalysed by methylenetetrahydrofolate dehydrogenase (NADP+) / methenyltetrahydrofolate cyclohydrolase: DRB89_09410, DRB89_24530.
3. 5,10-Methenyltetrahydrofolate <=> 10-Formyltetrahydrofolate. 5,10-Methenyltetrahydrofolate + H2O <=> 10-Formyltetrahydrofolate + H+ (R01655, EC 3.5.4.9). Catalysed by methylenetetrahydrofolate dehydrogenase (NADP+) / methenyltetrahydrofolate cyclohydrolase: DRB89_09410, DRB89_24530.
4. 10-Formyltetrahydrofolate <=> Tetrahydrofolate. Reaction R00943.

## Further reactions
* L-Cystathionine => L-Cysteine. L-Cystathionine + H2O <=> L-Cysteine + Ammonia + 2-Oxobutanoate (R01001, EC 4.4.1.1). Catalysed by cystathionine gamma-lyase: DRB89_04960.
* Betaine aldehyde => Betaine. Betaine aldehyde + NAD+ + H2O <=> Betaine + NADH + 2 H+ (R02565, EC 1.2.1.8). Catalysed by betaine-aldehyde dehydrogenase: DRB89_06665, DRB89_06720, DRB89_24520.
* Betaine aldehyde => Betaine. Betaine aldehyde + NADP+ + H2O <=> Betaine + NADPH + 2 H+ (R02566, EC 1.2.1.8). Catalysed by betaine-aldehyde dehydrogenase: DRB89_06665, DRB89_06720, DRB89_24520.
* Tetrahydrofolate <=> 5,10-Methylenetetrahydrofolate. [Protein]-S8-aminomethyldihydrolipoyllysine + Tetrahydrofolate <=> Dihydrolipoylprotein + 5,10-Methylenetetrahydrofolate + Ammonia (R04125, EC 2.1.2.10). Catalysed by glycine cleavage system T protein (aminomethyltransferase): gcvT (DRB89_09205).
* 5,10-Methylenetetrahydrofolate <=> Dihydrofolate. dUMP + 5,10-Methylenetetrahydrofolate <=> Dihydrofolate + dTMP (R02101, EC 2.1.1.45). Catalysed by thymidylate synthase: DRB89_34555.
* Dihydrofolate <=> Tetrahydrofolate. Tetrahydrofolate + NAD+ <=> Dihydrofolate + NADH + H+ (R00936, EC 1.5.1.3). Catalysed by dihydrofolate reductase: DRB89_34560.
* Dihydrofolate <=> Tetrahydrofolate. Tetrahydrofolate + NADP+ <=> Dihydrofolate + NADPH + H+ (R00939, EC 1.5.1.3). Catalysed by dihydrofolate reductase: DRB89_34560.
* 5,10-Methylenetetrahydrofolate => 5-Methyltetrahydrofolate. 5-Methyltetrahydrofolate + NAD+ <=> 5,10-Methylenetetrahydrofolate + NADH + H+ (R07168, EC 1.5.1.54). Catalysed by methylenetetrahydrofolate reductase (NADH): metF (DRB89_02580), metF (DRB89_20040).
* 5,10-Methenyltetrahydrofolate => Folinic acid. Folinic acid <=> 5,10-Methenyltetrahydrofolate + H2O (R02300, EC 2.1.2.10). Catalysed by glycine cleavage system T protein (aminomethyltransferase): gcvT.
* Folinic acid => 5,10-Methenyltetrahydrofolate. ATP + Folinic acid + H+ <=> ADP + Orthophosphate + 5,10-Methenyltetrahydrofolate (R02301, EC 6.3.3.2). Catalysed by 5-formyltetrahydrofolate cyclo-ligase: DRB89_23725.
* 5,10-Methenyltetrahydrofolate => Tetrahydrofolate. 5'-Phosphoribosylglycinamide + 5,10-Methenyltetrahydrofolate + H2O <=> 5'-Phosphoribosyl-N-formylglycinamide + Tetrahydrofolate (R04326, EC 2.1.2.2). Catalysed by phosphoribosylglycinamide formyltransferase 1: DRB89_09395.
* 10-Formyltetrahydrofolate => Tetrahydrofolate. 10-Formyltetrahydrofolate + H2O <=> Formate + Tetrahydrofolate (R00944, EC 3.5.1.10). Catalysed by formyltetrahydrofolate deformylase: purU (DRB89_10130).
* 10-Formyltetrahydrofolate <=> Tetrahydrofolate. 10-Formyltetrahydrofolate + 5'-Phosphoribosylglycinamide <=> Tetrahydrofolate + 5'-Phosphoribosyl-N-formylglycinamide (R04325, EC 2.1.2.2). Catalysed by phosphoribosylglycinamide formyltransferase 1: DRB89_09395.
* 10-Formyltetrahydrofolate <=> Tetrahydrofolate. 10-Formyltetrahydrofolate + 1-(5'-Phosphoribosyl)-5-amino-4-imidazolecarboxamide <=> Tetrahydrofolate + 1-(5'-Phosphoribosyl)-5-formamido-4-imidazolecarboxamide (R04560, EC 2.1.2.3). Catalysed by phosphoribosylaminoimidazolecarboxamide formyltransferase / IMP cyclohydrolase: purH (DRB89_09400).
* L-Homocysteine => L-Methionine. S-Methyl-L-methionine + L-Homocysteine <=> 2 L-Methionine (R11063, EC 2.1.1.10). Catalysed by homocysteine S-methyltransferase: DRB89_28635.
* Folate => Tetrahydrofolate. Tetrahydrofolate + 2 NAD+ <=> Folate + 2 NADH + 2 H+ (R00937, EC 1.5.1.3). Catalysed by dihydrofolate reductase: DRB89_34560.
* Folate => Tetrahydrofolate. Tetrahydrofolate + 2 NADP+ <=> Folate + 2 NADPH + 2 H+ (R00940, EC 1.5.1.3). Catalysed by dihydrofolate reductase: DRB89_34560.
* Folate <=> Dihydrofolate. Dihydrofolate + NAD+ <=> Folate + NADH + H+ (R02235, EC 1.5.1.3). Catalysed by dihydrofolate reductase: DRB89_34560.
* Folate <=> Dihydrofolate. Dihydrofolate + NADP+ <=> Folate + NADPH + H+ (R02236, EC 1.5.1.3). Catalysed by dihydrofolate reductase: DRB89_34560.

## Other genes on the map
* DRB89_38680: glycine dehydrogenase (aminomethyl-transferring) [K00281; EC 1.4.4.2]
* lpdA (DRB89_10625): (GenBank) dihydrolipoyl dehydrogenase [K00382; EC 1.8.1.4]
* gcvH (DRB89_09200): glycine cleavage system H protein [K02437]

## Modules complete in this genome
* Tetrahydrofolate biosynthesis, GTP => THF (M00126)
* Methionine degradation (M00035)
* Cysteine biosynthesis, homocysteine + serine => cysteine (M00338)
* Glycine cleavage system (M00621)
